A KEGG organism pathway
Organism: Agrococcus sp. SCSIO52902
Genes are placed on KEGG's reference pathway by orthology. The organism may not use every step.
Only part of this genome's gene assignments is listed here.

## Reaction sequence 1 (genes listed for only part of it)
1) D-Fructose 6-phosphate => D-Glucosamine 6-phosphate. Reaction R00768.
2) D-Glucosamine 6-phosphate => alpha-D-Glucosamine 1-phosphate. Reaction R02060.
3) alpha-D-Glucosamine 1-phosphate => N-Acetyl-alpha-D-glucosamine 1-phosphate. Acetyl-CoA + alpha-D-Glucosamine 1-phosphate <=> CoA + N-Acetyl-alpha-D-glucosamine 1-phosphate (R05332, EC 2.3.1.157). Catalysed by bifunctional UDP-N-acetylglucosamine pyrophosphorylase / glucosamine-1-phosphate N-acetyltransferase: glmU (MU522_01615).
4) N-Acetyl-alpha-D-glucosamine 1-phosphate => UDP-N-acetyl-alpha-D-glucosamine. UTP + N-Acetyl-alpha-D-glucosamine 1-phosphate <=> Diphosphate + UDP-N-acetyl-alpha-D-glucosamine (R00416, EC 2.7.7.23). Catalysed by bifunctional UDP-N-acetylglucosamine pyrophosphorylase / glucosamine-1-phosphate N-acetyltransferase: glmU.

## Further reactions
- alpha-D-Glucose 6-phosphate => D-Glucose 1-phosphate. D-Glucose 1-phosphate <=> alpha-D-Glucose 6-phosphate (R00959, EC 5.4.2.2). Catalysed by phosphoglucomutase: pgm (MU522_03130).
- UDP-glucose <=> UDP-alpha-D-galactose (R00291, EC 5.1.3.2). Catalysed by UDP-glucose 4-epimerase: galE (MU522_02480), galE (MU522_07815).

This pathway is Biosynthesis of nucleotide sugars - Agrococcus sp. SCSIO52902.
KEGG pathway agri01250
Class: Pathway map

## Modules complete in this genome
- UDP-GlcNAc biosynthesis, prokaryotes, Fru-6P => UDP-GlcNAc (M00909)
- UDP-MurNAc biosynthesis, Fru-6P => UDP-MurNAc (M00995)
